Tetrahydrobiopterin metabolism in Acinetobacter baumannii MSP4 16
Subsystem of AGORA2 Acinetobacter baumannii MSP4 16, a genome-scale metabolic model of Acinetobacter baumannii MSP4 16, version 2.01. It holds 3 reactions and 3 genes.

- 6,7-dihydrobiopterin + proton + Nicotinamide adenine dinucleotide - reduced → Nicotinamide adenine dinucleotide + 5,6,7,8-tetrahydrobiopterin in the cytosol. 6, 7-Dihydropteridine Reductase (EC 1.5.1.34), encoded by G347_RS26685 or G347_RS34590.
- GTP + Water → 7,8-dihydroneopterin 3-triphosphate(4-) + Formate + proton in the cytosol. GTP Cyclohydrolase I (EC 3.5.4.16), encoded by 1278070.3.3291_1.peg.
- 6,7-dihydrobiopterin + proton + Nicotinamide adenine dinucleotide phosphate - reduced → Nicotinamide adenine dinucleotide phosphate + 5,6,7,8-tetrahydrobiopterin in the cytosol. NADPH:6, 7-Dihydropteridine Oxidoreductase Ec:1.5.1.34, encoded by G347_RS26685 or G347_RS34590.

Genes: G347_RS26685, G347_RS34590, 1278070.3.3291_1.peg